Lactobacillus plantarum strain RI-012 (Tjmoutinho/Lactobacillus): Folate biosynthesis
Organism: Lactiplantibacillus plantarum
10 reactions and 9 genes.
The model file names no subsystems; reactions are grouped by the subsystem or pathway that their identifiers have in BiGG, VMH, KEGG or MetaCyc, so a group may be only a fragment of its pathway.

1. 2-amino-4-hydroxy-6-(D-erythro-1,2,3-trihydroxypropyl)-7,8-dihydropteridine glycolaldehyde-lyase, EC 4.1.2.25
   Dihydroneopterin <-> Glycolaldehyde + 6-hydroxymethyl dihydropterin  (cytosol)
   Genes: 1590_._359_._peg_._2665

2. ATP:2-amino-4-hydroxy-6-hydroxymethyl-7,8-dihydropteridine 6'-pyrophosphotransferase, EC 2.7.6.3
   ATP + 6-hydroxymethyl dihydropterin <-> AMP + H+ + 2-Amino-4-hydroxy-6-hydroxymethyl-7-8-dihydropteridinediphosphate  (cytosol)
   Genes: 1590_._359_._peg_._2664

3. 2-amino-4-hydroxy-6-hydroxymethyl-7,8-dihydropteridine-diphosphate:4-aminobenzoate 2-amino-4-hydroxydihydropteridine-6-methenyltransferase, EC 2.5.1.15
   ABEE + 2-Amino-4-hydroxy-6-hydroxymethyl-7-8-dihydropteridinediphosphate -> PPi + H+ + Dihydropteroate  (cytosol)
   Genes: 1590_._359_._peg_._2660 or 1590_._359_._peg_._1059

4. 2-amino-4-hydroxy-6-hydroxymethyl-7,8-dihydropteridine:4-aminobenzoate 2-amino-4-hydroxydihydropteridine-6-methenyltransferase, EC 2.5.1.15
   ABEE + 6-hydroxymethyl dihydropterin <-> H2O + Dihydropteroate  (cytosol)
   Genes: 1590_._359_._peg_._2660 or 1590_._359_._peg_._1059

5. 7,8-dihydropteroate:L-glutamate ligase (ADP-forming), EC 6.3.2.12, 6.3.2.17
   ATP + L-Glutamate + Dihydropteroate -> ADP + Phosphate + H+ + Dihydrofolate  (cytosol)
   Genes: (1590_._359_._peg_._2662 or 1590_._359_._peg_._2820) and (1590_._359_._peg_._2662 or 1590_._359_._peg_._2820)

6. GTP 8,9-hydrolase, EC 3.5.4.16
   H2O + GTP -> Formamidopyrimidine nucleoside triphosphate  (cytosol)
   Genes: 1590_._359_._peg_._2663 or (1590_._359_._peg_._1677 or 1590_._359_._peg_._3009)

7. formamidopyrimidine nucleoside triphosphate amidohydrolase, EC 3.5.4.16
   H2O + Formamidopyrimidine nucleoside triphosphate <-> Formate + H+ + 2,5-Diaminopyrimidine nucleoside triphosphate  (cytosol)
   Genes: 1590_._359_._peg_._2663 or (1590_._359_._peg_._1677 or 1590_._359_._peg_._3009)

8. 2,5-Diaminopyrimidine nucleoside triphosphate mutase, EC 3.5.4.16
   2,5-Diaminopyrimidine nucleoside triphosphate <-> 2,5-Diamino-6-(5'-triphosphoryl-3',4'-trihydroxy-2'-oxopentyl)- amino-4-oxopyrimidine  (cytosol)
   Genes: 1590_._359_._peg_._2663 or (1590_._359_._peg_._1677 or 1590_._359_._peg_._3009)

9. 2-Amino-4-hydroxy-6-(erythro-1,2,3-trihydroxypropyl) dihydropteridine triphosphate hydrolase, EC 3.5.4.16
   2,5-Diamino-6-(5'-triphosphoryl-3',4'-trihydroxy-2'-oxopentyl)- amino-4-oxopyrimidine -> H2O + 7,8-Dihydroneopterin 3'-triphosphate  (cytosol)
   Genes: 1590_._359_._peg_._2663 or (1590_._359_._peg_._1677 or 1590_._359_._peg_._3009)

10. Tetrahydrofolate:L-glutamate gamma-ligase (ADP-forming), EC 6.3.2.17
   ATP + L-Glutamate + Tetrahydrofolate -> ADP + Phosphate + H+ + THF-L-glutamate  (cytosol)
   Genes: (1590_._359_._peg_._2662 or 1590_._359_._peg_._2820) and (1590_._359_._peg_._2662 or 1590_._359_._peg_._2820)

Genes: 1590_._359_._peg_._2660, 1590_._359_._peg_._1059, 1590_._359_._peg_._2665, 1590_._359_._peg_._2663, 1590_._359_._peg_._1677, 1590_._359_._peg_._3009, 1590_._359_._peg_._2664, 1590_._359_._peg_._2662, 1590_._359_._peg_._2820